Nucleotides and nucleic acids in an organism or community that the file does not name
Subsystem of SRR9205971.asm1 (Gibbons-Lab/2021_microbiome_course_data), a genome-scale metabolic model of an organism or community that the file does not name. It holds 10 reactions and 6 genes.
The model file names no subsystems; reactions are grouped by the subsystem or pathway that their identifiers have in BiGG, VMH, KEGG or MetaCyc, so a group may be only a fragment of its pathway.

reaction | equation | compartment | EC | gene rule | PMID
3  nucleotidase  guanosine 3  phosphate | Guanosine 3 phosphate + H2O ⇌ Guanosine + Phosphate | cytosol | 3.1.3.6 | k141_29_2 | -
Deoxycytidine kinase | ATP + Deoxycytidine → ADP + DCMP + H+ | cytosol | 2.7.1.145, 2.7.1.213, 2.7.1.74 | k141_69_20 | -
Deoxyinosine kinase | ATP + Deoxyinosine → ADP + DIMP C10H12N4O7P + H+ | cytosol | - | k141_12_38 | -
NAD kinase  GTP | GTP + NAD+ → GDP + H+ + NADP+ | cytosol | 2.7.1.23 | k141_44_16 | -
NAD kinase  dATP | DATP + NAD+ → DADP + H+ + NADP+ | cytosol | 2.7.1.23 | k141_44_16 | -
NAD kinase  dGTP | DGTP + NAD+ → DGDP + H+ + NADP+ | cytosol | 2.7.1.23 | k141_44_16 | -
NAD kinase  dCTP | DCTP + NAD+ → DCDP + H+ + NADP+ | cytosol | 2.7.1.23 | k141_44_16 | -
NAD kinase  dTTP | DTTP + NAD+ → DTDP + H+ + NADP+ | cytosol | 2.7.1.23 | k141_44_16 | -
Phosphoribosylformylglycinamidine synthase | ATP + N2-Formyl-N1-(5-phospho-D-ribosyl)glycinamide + L-Glutamine + H2O → ADP + 2-(Formamido)-N1-(5-phospho-D-ribosyl)acetamidine + L-Glutamate + 2 H+ + Phosphate | cytosol | 6.3.5.3 | k141_15_20 | -
Phosphoribosylaminoimidazole synthetase | ATP + 2-(Formamido)-N1-(5-phospho-D-ribosyl)acetamidine → ADP + 5-amino-1-(5-phospho-D-ribosyl)imidazole + H+ + Phosphate | cytosol | 6.3.3.1 | k141_15_17 | -

Genes: k141_29_2, k141_69_20, k141_12_38, k141_44_16, k141_15_17, k141_15_20